AA3 (Toepfer-Lab/C7-maize-syncom): Transport (part 2 of 2)
Organism: an organism or community that the file does not name
159 reactions and 162 genes.
The model file names no subsystems; reactions are grouped by the subsystem or pathway that their identifiers have in BiGG, VMH, KEGG or MetaCyc, so a group may be only a fragment of its pathway.

reaction | equation | compartment | EC | gene rule | PMID
Inositol transport in via ABC transport | ATP [cytosol] + H2O [cytosol] + Myo-Inositol [extracellular space] => ADP [cytosol] + H+ [cytosol] + Myo-Inositol [cytosol] + Phosphate [cytosol] | several | - | WP_079237304.1 and WP_079237305.1 and WP_079239068.1 | -
Inositol transport in via proton symport | H+ [extracellular space] + Myo-Inositol [extracellular space] => H+ [cytosol] + Myo-Inositol [cytosol] | several | - | WP_079236740.1 or WP_079236962.1 | -
Inosine transport in via proton symport | H+ [extracellular space] + Inosine [extracellular space] => H+ [cytosol] + Inosine [cytosol] | several | - | WP_079236188.1 | -
Potassium ABC transporter | ATP [cytosol] + H2O [cytosol] + Potassium [extracellular space] => ADP [cytosol] + H+ [cytosol] + Potassium [cytosol] + Phosphate [cytosol] | several | 3.6.3.10, 3.6.3.12 | WP_079237454.1 and WP_079237455.1 and WP_079237456.1 | -
Potassium transport via uniport (facilitated diffusion) | Potassium [extracellular space] <=> Potassium [cytosol] | several | - | WP_193435399.1 | -
Lactose transport via ABC system (import) | ATP [cytosol] + H2O [cytosol] + Lactose [extracellular space] => ADP [cytosol] + H+ [cytosol] + Lactose [cytosol] + Phosphate [cytosol] | several | - | (WP_079235820.1 and WP_145954500.1) or (WP_079238720.1 and WP_079238721.1) or (WP_079237473.1 and WP_097180358.1 and WP_176505504.1) | -
L-leucine transport via ABC system | ATP [cytosol] + H2O [cytosol] + L-Leucine [extracellular space] => ADP [cytosol] + H+ [cytosol] + L-Leucine [cytosol] + Phosphate [cytosol] | several | - | WP_079237180.1 or WP_079237181.1 | -
L leucine reversible transport via proton symport | H+ [extracellular space] + L-Leucine [extracellular space] => H+ [cytosol] + L-Leucine [cytosol] | several | - | WP_079238769.1 | -
Lipoate transport via proton symport | H+ [extracellular space] + Lipoate [extracellular space] => H+ [cytosol] + Lipoate [cytosol] | several | - | WP_079238173.1 | -
Laminoribiose transport via ABC-transporter | ATP [cytosol] + H2O [cytosol] + Laminaribiose [extracellular space] => ADP [cytosol] + H+ [cytosol] + Laminaribiose [cytosol] + Phosphate [cytosol] | several | - | WP_079238305.1 or (WP_079238022.1 and WP_079238719.1) | -
Tripeptide transport | ATP [cytosol] + H2O [cytosol] + Lysine-glutamine-glycine tripeptide [extracellular space] => ADP [cytosol] + H+ [cytosol] + Lysine-glutamine-glycine tripeptide [cytosol] + Phosphate [cytosol] | several | - | WP_079235970.1 | -
L lysine transport out via proton antiport reversible | H+ [extracellular space] + L-Lysine [cytosol] => H+ [cytosol] + L-Lysine [extracellular space] | several | - | WP_079237058.1 or WP_079237429.1 | -
L LACt3 | H+ [extracellular space] + L-Lactate [cytosol] => H+ [cytosol] + L-Lactate [extracellular space] | several | - | WP_158521783.1 | -
MALTHPabc | ATP [cytosol] + H2O [cytosol] + Maltoheptaose [extracellular space] => ADP [cytosol] + H+ [cytosol] + Maltoheptaose [cytosol] + Phosphate [cytosol] | several | - | WP_079236365.1 and WP_193435367.1 | -
Maltohexaose transport via ABC system | ATP [cytosol] + H2O [cytosol] + Maltohexaose [extracellular space] => ADP [cytosol] + H+ [cytosol] + Maltohexaose [cytosol] + Phosphate [cytosol] | several | - | WP_079236799.1 and WP_079239146.1 | -
Maltotriose transport via ABC system | ATP [cytosol] + H2O [cytosol] + Maltotriose [extracellular space] => ADP [cytosol] + H+ [cytosol] + Maltotriose [cytosol] + Phosphate [cytosol] | several | 3.6.3 | WP_079238305.1 or (WP_079236799.1 and WP_079239146.1) | -
Maltose transport via ABC system | ATP [cytosol] + H2O [cytosol] + Maltose [extracellular space] => ADP [cytosol] + H+ [cytosol] + Maltose [cytosol] + Phosphate [cytosol] | several | 3.6.3.19 | WP_079238305.1 or (WP_079236635.1 and WP_079238996.1) or (WP_079236799.1 and WP_079239146.1) or (WP_079237559.1 and WP_079239146.1) or (WP_079238305.1 and WP_079239146.1) or (WP_079236365.1 and WP_079236367.1 and WP_193435367.1) or (WP_079237246.1 and WP_079239086.1 and WP_097180358.1) or (WP_079237473.1 and WP_097180358.1 and WP_176505504.1) | -
Maltose transport via PEP:Pyr PTS | Maltose [extracellular space] + Phosphoenolpyruvate [cytosol] => Maltose 6'-phosphate [cytosol] + Pyruvate [cytosol] | several | - | WP_079237940.1 or (WP_079236521.1 and WP_079236523.1) | -
Mannobiose transport via ABC transporter | ATP [cytosol] + H2O [cytosol] + Mannobiose (beta-1,4) [extracellular space] => ADP [cytosol] + H+ [cytosol] + Mannobiose (beta-1,4) [cytosol] + Phosphate [cytosol] | several | - | (WP_079238717.1 and WP_079238718.1 and WP_079238719.1 and WP_079238721.1) or (WP_079238718.1 and WP_079238719.1 and WP_079238721.1 and WP_079239143.1) | -
Mannotriose transport via ABC transporter | ATP [cytosol] + H2O [cytosol] + Mannotriose (beta-1,4) [extracellular space] => ADP [cytosol] + H+ [cytosol] + Mannotriose (beta-1,4) [cytosol] + Phosphate [cytosol] | several | - | WP_079238717.1 and WP_079238718.1 and WP_079238719.1 and WP_079238721.1 | -
Mannotetraose transport via ABC transporter | ATP [cytosol] + H2O [cytosol] + Mannotetraose [extracellular space] => ADP [cytosol] + H+ [cytosol] + Mannotetraose [cytosol] + Phosphate [cytosol] | several | - | WP_079238717.1 and WP_079238718.1 and WP_079238719.1 and WP_079238721.1 | -
D-mannose transport via PEP:Pyr PTS | D-Mannose [extracellular space] + Phosphoenolpyruvate [cytosol] => D-Mannose 6-phosphate [cytosol] + Pyruvate [cytosol] | several | - | WP_079236523.1 or (WP_079236521.1 and WP_079236523.1) | -
Melibiose transport (transport mechanism unknown - evidence from biolog data) | Melibiose [extracellular space] <=> Melibiose [cytosol] | several | - | - | -
Melibiose transport via ABC system (import) | ATP [cytosol] + H2O [cytosol] + Melibiose [extracellular space] => ADP [cytosol] + H+ [cytosol] + Melibiose [cytosol] + Phosphate [cytosol] | several | - | WP_079238305.1 | -
D-methionine transport via ABC system | ATP [cytosol] + H2O [cytosol] + D-Methionine [extracellular space] => ADP [cytosol] + H+ [cytosol] + D-Methionine [cytosol] + Phosphate [cytosol] | several | - | WP_079236310.1 or WP_079236672.1 or WP_079236673.1 or WP_079236867.1 or (WP_079236673.1 and WP_079236674.1) | -
L-methionine transport via ABC system | ATP [cytosol] + H2O [cytosol] + L-Methionine [extracellular space] => ADP [cytosol] + H+ [cytosol] + L-Methionine [cytosol] + Phosphate [cytosol] | several | - | WP_079236672.1 or WP_079236673.1 or WP_079236674.1 or WP_079237180.1 or WP_079237181.1 or (WP_079236673.1 and WP_079236674.1) | -
Mannitol transport via PEP:Pyr PTS | D-Mannitol [extracellular space] + Phosphoenolpyruvate [cytosol] => D-Mannitol 1-phosphate [cytosol] + Pyruvate [cytosol] | several | - | (WP_079236519.1 and WP_079236520.1) or (WP_079236520.1 and WP_079236523.1) or (WP_079236520.1 and WP_079236521.1 and WP_079236523.1) | -
Sodium proton antiporter (H:NA is 2) | 2 H+ [extracellular space] + Sodium [cytosol] => 2 H+ [cytosol] + Sodium [extracellular space] | several | - | WP_079237802.1 or (WP_079237801.1 and WP_079237802.1 and WP_099051927.1) | -
Phosphate transport via ABC system | ATP [cytosol] + H2O [cytosol] + Phosphate [extracellular space] => ADP [cytosol] + H+ [cytosol] + 2 Phosphate [cytosol] | several | 3.6.3.27 | WP_079237269.1 or WP_079238171.1 or (WP_079237266.1 and WP_079237268.1) or (WP_079237267.1 and WP_079237268.1) | -
Propanoyl phosphate transport (transport mechanism unknown - evidence from biolog data) | Propanoyl phosphate [extracellular space] <=> Propanoyl phosphate [cytosol] | several | - | - | -
Tripeptide Opp3 transport | ATP [cytosol] + H2O [cytosol] + Proline-histidine-glutamine tripeptide [extracellular space] => ADP [cytosol] + H+ [cytosol] + Phosphate [cytosol] + Proline-histidine-glutamine tripeptide [cytosol] | several | - | WP_079236235.1 and WP_079238721.1 | -
L-proline transport via ABC system | ATP [cytosol] + H2O [cytosol] + L-Proline [extracellular space] => ADP [cytosol] + H+ [cytosol] + Phosphate [cytosol] + L-Proline [cytosol] | several | - | WP_079237180.1 or WP_079237181.1 or WP_079237492.1 or (WP_079236398.1 and WP_079238957.1) or (WP_079235737.1 and WP_079235977.1 and WP_079235978.1 and WP_079235979.1) | -
Putrescine transport via ABC system | ATP [cytosol] + H2O [cytosol] + Putrescine [extracellular space] => ADP [cytosol] + H+ [cytosol] + Phosphate [cytosol] + Putrescine [cytosol] | several | 3.6.3.31 | WP_079237299.1 or WP_079237637.1 or (WP_079237637.1 and WP_079237638.1) or (WP_079237637.1 and WP_099051920.1) or (WP_079237637.1 and WP_079237639.1 and WP_099051920.1) | -
Agmatine/putrescine antiporter (periplasm) | Agmatine [periplasm] + Putrescine [cytosol] <=> Agmatine [cytosol] + Putrescine [periplasm] | several | - | - | -
L-Rhamnose transport (transport mechanism unknown - evidence from biolog data) | L-Rhamnose [extracellular space] <=> L-Rhamnose [cytosol] | several | - | - | -
L-rhamnose transport (ATP-dependent) | ATP [cytosol] + H2O [cytosol] + L-Rhamnose [extracellular space] => ADP [cytosol] + H+ [cytosol] + Phosphate [cytosol] + L-Rhamnose [cytosol] | several | - | WP_079238720.1 and WP_079238721.1 | -
Salicin transport via PEP:Pyr PTS | Phosphoenolpyruvate [cytosol] + Salicin [extracellular space] => Pyruvate [cytosol] + Salicin 6-phosphate [cytosol] | several | - | WP_079236521.1 and WP_079236523.1 | -
Tripeptide transport | ATP [cytosol] + H2O [cytosol] + Serine-glutamine-glycine tripeptide [extracellular space] => ADP [cytosol] + H+ [cytosol] + Phosphate [cytosol] + Serine-glutamine-glycine tripeptide [cytosol] | several | - | WP_079235970.1 or (WP_079236235.1 and WP_079238721.1) | -
L-serine transport via ABC system (periplasm) | ATP [cytosol] + H2O [cytosol] + L-Serine [periplasm] => ADP [cytosol] + H+ [cytosol] + Phosphate [cytosol] + L-Serine [cytosol] | several | - | WP_079237340.1 and WP_079237341.1 and WP_079237344.1 and WP_092385790.1 and WP_193435423.1 | -
SKMt2 | H+ [extracellular space] + Shikimate [extracellular space] => H+ [cytosol] + Shikimate [cytosol] | several | - | WP_079236528.1 | -
Sulfate transport in via proton symport | H+ [extracellular space] + Sulfate [extracellular space] => H+ [cytosol] + Sulfate [cytosol] | several | - | WP_079236608.1 | -
Spermidine transport via ABC system | ATP [cytosol] + H2O [cytosol] + Spermidine [extracellular space] => ADP [cytosol] + H+ [cytosol] + Phosphate [cytosol] + Spermidine [cytosol] | several | 3.6.3.31 | WP_079237637.1 or (WP_079237637.1 and WP_079237638.1) or (WP_079237637.1 and WP_079237639.1 and WP_099051920.1) | -
Sucrose transport via PEP:Pyr PTS | Phosphoenolpyruvate [cytosol] + Sucrose [extracellular space] => Pyruvate [cytosol] + Sucrose 6-phosphate [cytosol] | several | - | WP_079236523.1 or (WP_079236521.1 and WP_079236523.1) or (WP_079236523.1 and WP_079238738.1) | -
Sulfate transport via ABC system | ATP [cytosol] + H2O [cytosol] + Sulfate [extracellular space] => ADP [cytosol] + H+ [cytosol] + Phosphate [cytosol] + Sulfate [cytosol] | several | 3.6.3.25 | WP_079237299.1 or WP_079239253.1 | -
Taurine transport via ABC system | ATP [cytosol] + H2O [cytosol] + Taurine [extracellular space] => ADP [cytosol] + H+ [cytosol] + Phosphate [cytosol] + Taurine [cytosol] | several | 3.6.3.36 | WP_097180351.1 or (WP_079236830.1 and WP_097180351.1) | -
Thiamine transport via ABC system | ATP [cytosol] + H2O [cytosol] + Thiamin [extracellular space] => ADP [cytosol] + H+ [cytosol] + Phosphate [cytosol] + Thiamin [cytosol] | several | - | (WP_079238515.1 and WP_079238516.1) or (WP_079238515.1 and WP_079238516.1 and WP_079239220.1) | -
L threonine reversible transport via proton symport | H+ [extracellular space] + L-Threonine [extracellular space] => H+ [cytosol] + L-Threonine [cytosol] | several | - | WP_079237840.1 | -
Alpha,alpha'-Trehalose 6-phosphate transport (transport mechanism unknown - evidence from biolog data) | Alpha,alpha'-Trehalose 6-phosphate [extracellular space] <=> Alpha,alpha'-Trehalose 6-phosphate [cytosol] | several | - | - | -
Trehalose  transport via ABC system | ATP [cytosol] + H2O [cytosol] + Trehalose [extracellular space] => ADP [cytosol] + H+ [cytosol] + Phosphate [cytosol] + Trehalose [cytosol] | several | - | WP_079236365.1 and WP_193435367.1 | -
Trehalose transport via PEP:Pyr PTS | Phosphoenolpyruvate [cytosol] + Trehalose [extracellular space] => Pyruvate [cytosol] + Alpha,alpha'-Trehalose 6-phosphate [cytosol] | several | 2.7.1.69 | WP_079236523.1 or (WP_079236521.1 and WP_079236523.1) | -
Thiosulfate transport via ABC system | ATP [cytosol] + H2O [cytosol] + Thiosulfate [extracellular space] => ADP [cytosol] + H+ [cytosol] + Phosphate [cytosol] + Thiosulfate [cytosol] | several | 3.6.3.25 | WP_079239253.1 | -
Uracil transport in via proton symport | H+ [extracellular space] + Uracil [extracellular space] => H+ [cytosol] + Uracil [cytosol] | several | - | WP_079237676.1 | -
L-valine transport via ABC system | ATP [cytosol] + H2O [cytosol] + L-Valine [extracellular space] => ADP [cytosol] + H+ [cytosol] + Phosphate [cytosol] + L-Valine [cytosol] | several | - | WP_079237180.1 or WP_079237181.1 | -
L valine reversible transport via proton symport | H+ [extracellular space] + L-Valine [extracellular space] => H+ [cytosol] + L-Valine [cytosol] | several | - | WP_079238769.1 | -
Xylotriose ABC transport | ATP [cytosol] + H2O [cytosol] + Xylotriose [extracellular space] => ADP [cytosol] + H+ [cytosol] + Phosphate [cytosol] + Xylotriose [cytosol] | several | - | WP_079238720.1 | -
Oligo-xylan ABC transport | ATP [cytosol] + H2O [cytosol] + Xylan (4 backbone units, 1 glcur side chain) [extracellular space] => ADP [cytosol] + H+ [cytosol] + Phosphate [cytosol] + Xylan (4 backbone units, 1 glcur side chain) [cytosol] | several | - | WP_079238720.1 or (WP_079238555.1 and WP_079238720.1 and WP_079238721.1) | -
Xylobiose ABC transport | ATP [cytosol] + H2O [cytosol] + Xylobiose [extracellular space] => ADP [cytosol] + H+ [cytosol] + Phosphate [cytosol] + Xylobiose [cytosol] | several | - | WP_079238720.1 | -
D-xylose transport via ABC system | ATP [cytosol] + H2O [cytosol] + D-Xylose [extracellular space] => ADP [cytosol] + H+ [cytosol] + Phosphate [cytosol] + D-Xylose [cytosol] | several | - | WP_079238248.1 or WP_079238720.1 or (WP_079238555.1 and WP_079238720.1 and WP_079238721.1) | -
D-xylose transport in via proton symport | H+ [extracellular space] + D-Xylose [extracellular space] => H+ [cytosol] + D-Xylose [cytosol] | several | - | WP_079237472.1 or WP_158521828.1 or WP_167590919.1 | -
Zinc transport via ABC system | ATP [cytosol] + H2O [cytosol] + Zinc [extracellular space] => ADP [cytosol] + H+ [cytosol] + Phosphate [cytosol] + Zinc [cytosol] | several | 3.6.3.5 | WP_079235836.1 or WP_079236093.1 or WP_079237943.1 or WP_079238200.1 | -
Facilitated diffusion | Folate [extracellular space] => Folate [cytosol] | several | - | - | -
Choline transport via ABC system | ATP [cytosol] + Choline [extracellular space] + H2O [cytosol] => ADP [cytosol] + Choline [cytosol] + H+ [cytosol] + Phosphate [cytosol] | several | - | WP_079237489.1 or WP_079237490.1 or (WP_079237490.1 and WP_079237491.1) or (WP_079235737.1 and WP_079235977.1 and WP_079235978.1 and WP_079235979.1) | -
T00114b | ATP [cytosol] + Choline [cytosol] + H2O [cytosol] => ADP [cytosol] + Choline [extracellular space] + H+ [cytosol] + Phosphate [cytosol] | several | - | WP_079235737.1 and WP_079235977.1 and WP_079235978.1 and WP_079235979.1 | -
Cobalt (Co+2) transport via diffusion (extracellular to cytoplasm) | Co2+ [cytosol] <=> Co2+ [extracellular space] | several | - | WP_079236619.1 or WP_079238004.1 or WP_079238276.1 | -
Cobalt transport via ABC system | ATP [cytosol] + Co2+ [extracellular space] + H2O [cytosol] => ADP [cytosol] + Co2+ [cytosol] + H+ [cytosol] + Phosphate [cytosol] | several | - | WP_079235836.1 or WP_079238015.1 or WP_079238516.1 | -
Copper transport via ABC system | ATP [cytosol] + Copper [extracellular space] + H2O [cytosol] => ADP [cytosol] + Copper [cytosol] + H+ [cytosol] + Phosphate [cytosol] | several | 3.6.3.4 | WP_079236969.1 | -
Copper export via ATPase | ATP [cytosol] + Copper [cytosol] + H2O [cytosol] => ADP [cytosol] + Copper [extracellular space] + H+ [cytosol] + Phosphate [cytosol] | several | 3.6.3.4 | WP_079235930.1 or WP_079236969.1 or WP_079237945.1 | -
Magnesium transport via ABC system | ATP [cytosol] + H2O [cytosol] + Magnesium [extracellular space] => ADP [cytosol] + H+ [cytosol] + Magnesium [cytosol] + Phosphate [cytosol] | several | 3.6.3.2 | WP_202818745.1 | -
Magnesium transport in/out via permease (no H+) | Magnesium [cytosol] <=> Magnesium [extracellular space] | several | - | WP_079236619.1 or WP_079238004.1 or WP_079238276.1 or WP_079238441.1 or WP_099051862.1 | -
Manganese transport via ABC system | ATP [cytosol] + H2O [cytosol] + Manganese [extracellular space] => ADP [cytosol] + H+ [cytosol] + Manganese [cytosol] + Phosphate [cytosol] | several | 3.6.3.35 | WP_079236093.1 or WP_079237767.1 or WP_202818748.1 | -
T0034b | ATP [cytosol] + H2O [cytosol] + Manganese [cytosol] => ADP [cytosol] + H+ [cytosol] + Manganese [extracellular space] + Phosphate [cytosol] | several | 3.6.3.35 | WP_079239136.1 | -
Mn2t | 2 H+ [extracellular space] + Manganese [cytosol] => 2 H+ [cytosol] + Manganese [extracellular space] | several | - | WP_079237413.1 | -
Molybdate transport via ABC system | ATP [cytosol] + H2O [cytosol] + Molybdate [extracellular space] => ADP [cytosol] + H+ [cytosol] + Molybdate [cytosol] + Phosphate [cytosol] | several | 3.6.3.29 | WP_022902482.1 or (WP_079236895.1 and WP_079236897.1 and WP_202818774.1) | -
T06232b | ATP [cytosol] + H2O [cytosol] + Molybdate [cytosol] => ADP [cytosol] + H+ [cytosol] + Molybdate [extracellular space] + Phosphate [cytosol] | several | 3.6.3.29 | WP_079236895.1 and WP_079236897.1 and WP_202818774.1 | -
Nickel transport via ABC system | ATP [cytosol] + H2O [cytosol] + Nickel [extracellular space] => ADP [cytosol] + H+ [cytosol] + Nickel [cytosol] + Phosphate [cytosol] | several | 3.6.3.24 | WP_079235836.1 or (WP_079235998.1 and WP_079239128.1) or (WP_079235998.1 and WP_079237876.1 and WP_079239128.1) | -
Nickel transport in/out via permease(noH+) | Nickel [cytosol] <=> Nickel [extracellular space] | several | - | - | -
D-ribose transport via ABC system | ATP [cytosol] + H2O [cytosol] + D-Ribose [extracellular space] => ADP [cytosol] + H+ [cytosol] + Phosphate [cytosol] + D-Ribose [cytosol] | several | 3.6.3.17 | WP_079236490.1 or (WP_079236365.1 and WP_079236367.1 and WP_193435367.1) or (WP_079236490.1 and WP_079236854.1 and WP_079238248.1) or (WP_079236490.1 and WP_079236854.1 and WP_193435395.1) or (WP_079237246.1 and WP_079239086.1 and WP_097180358.1) or (WP_079237473.1 and WP_097180358.1 and WP_176505504.1) | -
D ribose transport out via ABC system | ATP [cytosol] + H2O [cytosol] + D-Ribose [cytosol] => ADP [cytosol] + H+ [cytosol] + Phosphate [cytosol] + D-Ribose [extracellular space] | several | - | WP_079236490.1 and WP_079236854.1 and WP_193435395.1 | -